Murein Biosynthesis in an organism or community that the file does not name
Subsystem of iCW773_cbb (kaistsystemsbiology/MEResource), a genome-scale metabolic model of an organism or community that the file does not name. It holds 8 reactions and 6 genes.
The model file names no subsystems; reactions are grouped by the subsystem or pathway that their identifiers have in BiGG, VMH, KEGG or MetaCyc, so a group may be only a fragment of its pathway.

- H2O + two linked disacharide pentapeptide murein units (uncrosslinked, middle of chain) → D-Alanine + two linked disacharide pentapeptide and tetrapeptide murein units (uncrosslinked, middle of chain) in the cytoplasm. murein D,D-carboxypeptidase (murein5p5p) (EC 3.4.16.4), encoded by cg0782 [g114] and cg2987 [g115].
- H2O + two linked disacharide pentapeptide and tetrapeptide murein units (uncrosslinked, middle of chain) → D-Alanine + two linked disacharide tetrapeptide murein units (uncrosslinked, middle of chain) in the cytoplasm. murein D,D-carboxypeptidase (murein5p4p) (EC 3.4.16.4), encoded by cg0782 [g114] and cg2987 [g115].
- H2O + two linked disacharide pentapeptide and tripeptide murein units (uncrosslinked, middle of chain) → D-Alanine + two linked disacharide tetrapeptide and tripeptide murein units (uncrosslinked, middle of chain) in the cytoplasm. murein D,D-carboxypeptidase (murein5p3p) (EC 3.4.16.4), encoded by cg0782 [g114] and cg2987 [g115].
- two linked disacharide pentapeptide murein units (uncrosslinked, middle of chain) → D-Alanine + Two disacharide linked murein units, pentapeptide crosslinked tetrapeptide (A2pm->D-ala) (middle of chain) in the cytoplasm. murein crosslinking transpeptidase 1A:(A2pm->D-ala), encoded by cg3313 [g338].
- two linked disacharide pentapeptide murein units (uncrosslinked, middle of chain) → D-Alanyl-D-alanine + Two disacharide linked murein units, pentapeptide corsslinked tripeptide (A2pm->A2pm) (middle of chain) in the cytoplasm. murein crosslinking transpeptidase 1B:(A2pm->A2pm), encoded by cg3313 [g338].
- Three linked disacharide pentapeptide murein units (uncrosslinked, middle of chain) → 2 D-Alanine + Three disacharide linked murein units (pentapeptide crosslinked tetrapeptide (A2pm->D-ala) tetrapeptide corsslinked tetrapeptide (A2pm->D-ala)) (middle of chain) in the cytoplasm. murein crosslinking transpeptidase 1A:(A2pm->D-ala), encoded by cg3313 [g338].
- 2 Undecaprenyl-diphospho-N-acetylmuramoyl-(N-acetylglucosamine)-L-ala-D-glu-meso-2,6-diaminopimeloyl-D-ala-D-ala [cytoplasm] → 2 H+ [cytoplasm] + two linked disacharide pentapeptide murein units (uncrosslinked, middle of chain) [extracellular] + 2 Undecaprenyl diphosphate [cytoplasm]. murein polymerizing transglycosylase, encoded by cg3313 [g338] or cg0394 [g339] or cg0396 [g340] or cg0419 [g341].
- two linked disacharide pentapeptide murein units (uncrosslinked, middle of chain) [extracellular] + Undecaprenyl-diphospho-N-acetylmuramoyl-(N-acetylglucosamine)-L-ala-D-glu-meso-2,6-diaminopimeloyl-D-ala-D-ala [cytoplasm] → H+ [cytoplasm] + Three linked disacharide pentapeptide murein units (uncrosslinked, middle of chain) [extracellular] + Undecaprenyl diphosphate [cytoplasm]. murein polymerizing transglycosylase 2 (three linked units), encoded by cg3313 [g338] or cg0394 [g339] or cg0396 [g340] or cg0419 [g341].

Genes: cg0782, cg2987, cg3313, cg0394, cg0396, cg0419